Lactobacillus delbrueckii subsp. lactis DSM 20072 (Tjmoutinho/Lactobacillus): Propanoate metabolism
Organism: Lactobacillus delbrueckii subsp. lactis DSM 20072
6 reactions and 6 genes.
The model file names no subsystems; reactions are grouped by the subsystem or pathway that their identifiers have in BiGG, VMH, KEGG or MetaCyc, so a group may be only a fragment of its pathway.

1. (S)-2-Methyl-3-oxopropanoyl-CoA:pyruvate carboxyltransferase, EC 2.1.3.1
   Pyruvate + D-methylmalonyl-CoA <-> Oxaloacetate + Propionyl-CoA  (cytosol)
   Genes: 888027_._8_._peg_._1322

2. Malonyl-CoA:pyruvate carboxytransferase, EC 2.1.3.1
   Pyruvate + Malonyl-CoA <-> Acetyl-CoA + Oxaloacetate  (cytosol)
   Genes: 888027_._8_._peg_._1322

3. propanoyl-CoA:phosphate propanoyltransferase, EC 2.3.1.-, 2.3.1.222, 2.3.1.8
   Phosphate + Propionyl-CoA <-> CoA + Propionyl phosphate  (cytosol)
   Genes: 888027_._8_._peg_._924

4. ATP:propanoate phosphotransferase, EC 2.7.2.1, 2.7.2.15
   ATP + Propionate <-> ADP + Propionyl phosphate  (cytosol)
   Genes: 888027_._8_._peg_._961

5. 3-oxopropanoate:NADP+ oxidoreductase (CoA-malonylating), EC 1.2.1.-, 1.2.1.18, 1.2.1.75
   NADP + CoA + 3-Oxopropanoate <-> NADPH + H+ + Malonyl-CoA  (cytosol)
   Genes: 888027_._8_._peg_._1590

6. 2-Hydroxybutyrate:NAD+ oxidoreductase, EC 1.1.1.27
   NAD + 2-Hydroxybutyrate <-> NADH + H+ + 2-Oxobutyrate  (cytosol)
   Genes: 888027_._8_._peg_._103 or 888027_._8_._peg_._122

Genes: 888027_._8_._peg_._1322, 888027_._8_._peg_._1590, 888027_._8_._peg_._924, 888027_._8_._peg_._961, 888027_._8_._peg_._103, 888027_._8_._peg_._122